Porphyrin and Chlorophyll Metabolism in Saccharomyces cerevisiae S288C
Subsystem of model (rangel10/tesis-repo), a genome-scale metabolic model of Saccharomyces cerevisiae S288C. It holds 13 reactions and 14 genes.

- Glycine + H+ + Succinyl-CoA -> 5-Amino-4-oxopentanoate + CO2 + Coenzyme A in the mitochondrion. 5 aminolevulinate synthase (EC 2.3.1.37), encoded by HEM1.
- 3 O2 + 2 Protoporphyrinogen IX -> 6 H2O + 2 Protoporphyrin in the mitochondrion. Protoporphyrinogen oxidase  mitochondrial (EC 1.3.3.4), encoded by HEM14.
- Fe2+ + Protoporphyrin -> 2 H+ + Protoheme C34H30FeN4O4 in the mitochondrion. Ferrochelatase  mitochondrial (EC 4.99.1.1), encoded by HEM15.
- Farnesyl diphosphate + H2O + Protoheme C34H30FeN4O4 -> Heme O C49H56FeN4O5 + Diphosphate in the mitochondrion. Heme O synthase  mitochondrial (EC 2.5.1.-), encoded by COX10.
- Heme O C49H56FeN4O5 + O2 + Nicotinamide adenine dinucleotide - reduced -> H2O + Heme A C49H55FeN4O6 + Nicotinamide adenine dinucleotide in the mitochondrion. Heme O monooxygenase  mitochondrial, encoded by ARH1 and COX15 and YAH1.
- 2 5-Amino-4-oxopentanoate -> 2 H2O + H+ + Porphobilinogen in the cytosol. Porphobilinogen synthase (EC 4.2.1.24), encoded by HEM2.
- H2O + 4 Porphobilinogen -> Hydroxymethylbilane + 4 Ammonium in the cytosol. Hydroxymethylbilane synthase (EC 2.5.1.61, 4.3.1.8), encoded by HEM3.
- Hydroxymethylbilane -> H2O + Uroporphyrinogen III in the cytosol. Uroporphyrinogen-III synthase (EC 4.2.1.75), encoded by HEM4.
- 2 S-Adenosyl-L-methionine + Uroporphyrinogen III -> 2 S-Adenosyl-L-homocysteine + Dihydrosirohydrochlorin + H+ in the cytosol. Uroporphyrinogen methyltransferase (EC 2.1.1.107), encoded by MET1.
- Dihydrosirohydrochlorin + Nicotinamide adenine dinucleotide phosphate -> H+ + Nicotinamide adenine dinucleotide phosphate - reduced + Sirohydrochlorin in the cytosol. Sirohydrochlorin dehydrogenase, encoded by MET8.
- Fe2+ + Sirohydrochlorin -> 3 H+ + Siroheme C42H36FeN4O16 in the cytosol. Sirohydrochlorin ferrochelatase (EC 4.99.1.4), encoded by MET8.
- 4 H+ + Uroporphyrinogen III -> 4 CO2 + Coproporphyrinogen III in the cytosol. Uroporphyrinogen decarboxylase (uroporphyrinogen III) (EC 4.1.1.37), encoded by HEM12.
- Coproporphyrinogen III + 2 H+ + O2 -> 2 CO2 + 2 H2O + Protoporphyrinogen IX in the cytosol. Coproporphyrinogen oxidase (O2 required) (EC 1.3.3.3), encoded by HEM13.